P. pastoris model iMT1026 v3 (bcoltman/Kphaffii_NearZero): Oxidative Phosphorylation
Organism: Komagataella phaffii GS115
20 reactions and 127 genes.

1. NADH dehydrogenase, mitochondrial, EC 1.6.5.3
   5 H+ [mitochondria] + NADH [mitochondria] + Ubiquinone-6 [mitochondria] => NAD+ [mitochondria] + Ubiquinol-6 [mitochondria] + 4 H+ [mitochondrial intermembrane space]
   Genes: PAS_chr2-1_0456 and PAS_chr3_0808 and PAS_chr4_0120 and PAS_chr2-2_0366 and PAS_chr2-2_0235 and PAS_chr3_0585 and PAS_chr3_0619 and PAS_chr2-2_0462 and PAS_chr2-1_0359 and PAS_chr1-4_0575 and PAS_chr1-4_0371 and PAS_chr4_0535 and PAS_chr4_0355 and PAS_chr3_1188 and PAS_chr4_0142 and PAS_chr1-4_0039 and PAS_chr1-3_0210 and PAS_chr2-2_0169 and PAS_chr2-2_0035 and PAS_chr1-1_0172 and PAS_chr4_0960 and PAS_chr1-3_0117 and PAS_chr1-1_0124 and PAS_chr1-4_0274 and PAS_chr4_0245 and PAS_chr3_0104 and PAS_chr3_0907 and PAS_chr3_0911 and PAS_chr4_0283 and PAS_chr3_1199

2. ATP synthase, Golgi Apparatus, EC 3.6.3.14
   3 H+ [cytosol] + ADP [Golgi Apparatus] + Phosphate [Golgi Apparatus] => ATP [Golgi Apparatus] + H2O [Golgi Apparatus] + 2 H+ [Golgi Apparatus]
   Genes: PAS_chr3_0704 and PAS_chr4_0990 and PAS_chr1-1_0195 and PAS_chr3_1236 and PAS_chr2-1_0687 and PAS_c131_0021 and PAS_chr3_1040 and PAS_chr1-3_0066 and PAS_chr2-2_0227 and PAS_chr4_0255 and PAS_chr4_0674 and PAS_chr1-1_0309 and PAS_chr2-1_0246

3. NADH dehydrogenase, cytosolic/mitochondrial, EC 1.6.99.3
   H+ [cytosol] + NADH [cytosol] + Ubiquinone-6 [mitochondria] => NAD+ [cytosol] + Ubiquinol-6 [mitochondria]
   Genes: PAS_chr1-4_0299

4. NADH dehydrogenase, mitochondrial, EC 1.6.99.3
   H+ + NADH + Ubiquinone-6 => NAD+ + Ubiquinol-6  (mitochondria)
   Genes: PAS_chr1-4_0299 or PAS_chr3_1119

5. ATPase, EC 3.6.1.15, 3.6.1.3, 3.6.1.5
   H2O + ATP => H+ + Phosphate + ADP  (cytosol)
   Genes: PAS_chr3_0342 or PAS_chr1-3_0195 or PAS_chr1-1_0002 or PAS_chr1-1_0054 or PAS_chr1-1_0079 or PAS_chr1-1_0114 or PAS_chr1-1_0117 or PAS_chr1-1_0299 or PAS_chr1-1_0428 or PAS_chr1-4_0233 or PAS_chr1-4_0519 or PAS_chr2-1_0011 or PAS_chr2-1_0807 or PAS_chr2-1_0057 or PAS_chr2-1_0813 or PAS_chr2-1_0710 or PAS_chr2-1_0756 or PAS_chr3_0342 or PAS_chr3_0731 or PAS_chr3_0881 or PAS_chr3_0918 or PAS_chr3_1006 or PAS_chr3_1091 or (PAS_chr4_0736 and PAS_chr4_0731 and PAS_chr4_0226 and PAS_chr4_0300 and PAS_chr4_0387) or (PAS_chr4_0419 and PAS_chr4_0732)

6. ATPase
   ATP + H2O => ADP + Phosphate + H+  (endoplasmic Reticulum)
   Genes: PAS_chr2-1_0140 or PAS_chr3_0230 or PAS_chr3_0368 or PAS_FragD_0026

7. ATPase
   ATP + H2O => ADP + Phosphate + H+  (Golgi Apparatus)
   Genes: PAS_chr1-4_0325 or PAS_chr4_0662

8. ATPase
   H2O + ATP => H+ + Phosphate + ADP  (mitochondria)
   Genes: PAS_chr3_0365 or PAS_chr3_0402

9. Alternative oxidase, EC 1.10.3.11
   0.5 Oxygen + Ubiquinol-6 => H2O + Ubiquinone-6  (mitochondria)
   Genes: PAS_chr3_0408

10. NAD(P)H-flavin oxidoreductase, EC 1.5.1.29
   H+ + NADPH + FMN => NADP + Reduced FMN  (cytosol)
   Genes: PAS_chr3_0377 or PAS_chr1-4_0139

11. ATP synthase, mitochondrial, EC 3.6.3.14
   Phosphate [mitochondria] + ADP [mitochondria] + 4 H+ [mitochondrial intermembrane space] => H2O [mitochondria] + 3 H+ [mitochondria] + ATP [mitochondria]
   Genes: PAS_chr3_0576 and PAS_chr3_0460 and PAS_chr1-4_0465 and PAS_chr3_0819 and PAS_chr2-2_0165 and PAS_chr1-1_0315 and PAS_chr1-1_0191 and PAS_chr1-4_0445 and PAS_chr2-1_0751 and PAS_chr3_0059 and PAS_chr4_0892 and PAS_chr2-2_0119 and PAS_chr1-1_0484 and PAS_chr1-4_0445 and PAS_chr2-1_0612

12. ATP synthase, vacuole, EC 3.6.3.14
   3 H+ [cytosol] + Phosphate [vacuole] + ADP [vacuole] => H2O [vacuole] + 2 H+ [vacuole] + ATP [vacuole]
   Genes: PAS_chr3_1093 and PAS_chr3_0704 and PAS_chr4_0990 and PAS_chr1-1_0195 and PAS_chr3_1236 and PAS_c131_0021 and PAS_chr2-1_0687 and PAS_chr3_1040 and PAS_chr2-2_0227 and PAS_chr4_0255 and PAS_chr1-1_0309 and PAS_chr4_0674 and PAS_chr2-1_0246 and PAS_chr1-3_0066 Closed in the default model.

13. inorganic diphosphatase, EC 3.6.1.1
   H2O + Diphosphate => H+ + 2 Phosphate  (cytosol)
   Genes: PAS_chr1-3_0028 or PAS_chr1-3_0070 or PAS_chr2-1_0101

14. inorganic diphosphatase, EC 3.6.1.1
   H2O + Diphosphate => H+ + 2 Phosphate  (mitochondria)
   Genes: PAS_chr1-3_0070

15. succinate dehydrogenase, EC 1.3.99.1
   Succinate + FAD => Fumarate + FADH2  (mitochondria)
   Genes: PAS_chr3_0225 Closed in the default model.

16. succinate dehydrogenase (ubiquinone-6), mitochondrial, EC 1.3.5.1
   Ubiquinone-6 + FADH2 => Ubiquinol-6 + FAD  (mitochondria)
   Genes: PAS_chr3_1111 and PAS_chr2-2_0283 and PAS_chr4_0733 and PAS_chr1-4_0487 and PAS_chr3_0424

17. NADPH dehydrogenase, cytosolic/mitochondrial, EC 1.6.99.3
   H+ [cytosol] + NADPH [cytosol] + Ubiquinone-6 [mitochondria] => NADP [cytosol] + Ubiquinol-6 [mitochondria]
   Genes: PAS_chr1-4_0299

18. ubiquinol-6 cytochrome c reductase, EC 1.10.2.2
   2 H+ [mitochondria] + 2 Ferricytochrome c [mitochondria] + Ubiquinol-6 [mitochondria] => 2 Ferrocytochrome C [mitochondria] + Ubiquinone-6 [mitochondria] + 4 H+ [mitochondrial intermembrane space]
   Genes: PAS_chr2-1_0850 and PAS_chr1-1_0322 and PAS_chr1-1_0322 and PAS_chr1-4_0313 and PAS_chr4_0018

19. Cytochrome c peroxidase, mitochondrial, EC 1.11.1.5
   2 H+ + H2O2 + 2 Ferrocytochrome C => 2 H2O + 2 Ferricytochrome c  (mitochondria)
   Genes: PAS_chr2-2_0127 or PAS_chr2-1_0115 or PAS_chr4_0018

20. cytochrome c oxidase, mitochondrial, EC 1.9.3.1
   8 H+ [mitochondria] + 4 Ferrocytochrome C [mitochondria] + Oxygen [mitochondria] => 2 H2O [mitochondria] + 4 Ferricytochrome c [mitochondria] + 4 H+ [mitochondrial intermembrane space]
   Genes: PAS_chr3_0824 and PAS_chr3_0615 and PAS_chr2-1_0363 and PAS_chr4_0422 and PAS_chr2-2_0266 and PAS_chr2-1_0115 and PAS_chr2-1_0226 and PAS_chr2-1_0344 and PAS_chr2-2_0092 and PAS_chr3_0428 and PAS_chr3_0745 and PAS_chr4_0449 and PAS_chr4_0744 and PAS_chr4_0018